# Metabolic pathways - Drosophila serrata (part 2 of 9)
KEGG pathway dsr01100
Organism: Drosophila serrata (Eukaryotes > Animals > Insects > Diptera)
The steps and any description are KEGG's general ones. This genome's genes are matched to them by orthology.

## De novo purine biosynthesis, PRPP + glutamine => IMP (module M00048, complete in this genome)
(3) 5'-Phosphoribosylglycinamide <=> 5'-Phosphoribosyl-N-formylglycinamide. 10-Formyltetrahydrofolate + 5'-Phosphoribosylglycinamide <=> Tetrahydrofolate + 5'-Phosphoribosyl-N-formylglycinamide (R04325, EC 2.1.2.2). Catalysed by phosphoribosylamine--glycine ligase / phosphoribosylglycinamide formyltransferase / phosphoribosylformylglycinamidine cyclo-ligase: Gart.
(4) 5'-Phosphoribosyl-N-formylglycinamide <=> 2-(Formamido)-N1-(5'-phosphoribosyl)acetamidine. ATP + 5'-Phosphoribosyl-N-formylglycinamide + L-Glutamine + H2O <=> ADP + Orthophosphate + 2-(Formamido)-N1-(5'-phosphoribosyl)acetamidine + L-Glutamate (R04463, EC 6.3.5.3). Catalysed by phosphoribosylformylglycinamidine synthase: Pfas (110186096).
(5) 2-(Formamido)-N1-(5'-phosphoribosyl)acetamidine <=> Aminoimidazole ribotide. ATP + 2-(Formamido)-N1-(5'-phosphoribosyl)acetamidine <=> ADP + Orthophosphate + Aminoimidazole ribotide (R04208, EC 6.3.3.1). Catalysed by phosphoribosylamine--glycine ligase / phosphoribosylglycinamide formyltransferase / phosphoribosylformylglycinamidine cyclo-ligase: Gart.
(6) Aminoimidazole ribotide <=> 5-Carboxyamino-1-(5-phospho-D-ribosyl)imidazole. Reaction R07404. No gene is listed for this step.
(7) 5-Carboxyamino-1-(5-phospho-D-ribosyl)imidazole <=> 1-(5-Phospho-D-ribosyl)-5-amino-4-imidazolecarboxylate. Reaction R07405. No gene is listed for this step.
  Alternative to steps 6-7: Aminoimidazole ribotide <=> 1-(5-Phospho-D-ribosyl)-5-amino-4-imidazolecarboxylate. 1-(5-Phospho-D-ribosyl)-5-amino-4-imidazolecarboxylate <=> Aminoimidazole ribotide + CO2 (R04209, EC 4.1.1.21). Catalysed by phosphoribosylaminoimidazole carboxylase / phosphoribosylaminoimidazole-succinocarboxamide synthase: Paics (110180572).
(8) 1-(5-Phospho-D-ribosyl)-5-amino-4-imidazolecarboxylate <=> 1-(5'-Phosphoribosyl)-5-amino-4-(N-succinocarboxamide)-imidazole. ATP + 1-(5-Phospho-D-ribosyl)-5-amino-4-imidazolecarboxylate + L-Aspartate <=> ADP + Orthophosphate + 1-(5'-Phosphoribosyl)-5-amino-4-(N-succinocarboxamide)-imidazole (R04591, EC 6.3.2.6). Catalysed by phosphoribosylaminoimidazole carboxylase / phosphoribosylaminoimidazole-succinocarboxamide synthase: Paics.
(9) 1-(5'-Phosphoribosyl)-5-amino-4-(N-succinocarboxamide)-imidazole <=> 1-(5'-Phosphoribosyl)-5-amino-4-imidazolecarboxamide. 1-(5'-Phosphoribosyl)-5-amino-4-(N-succinocarboxamide)-imidazole <=> Fumarate + 1-(5'-Phosphoribosyl)-5-amino-4-imidazolecarboxamide (R04559, EC 4.3.2.2). Catalysed by adenylosuccinate lyase: Adsl (110191016).
(10) 1-(5'-Phosphoribosyl)-5-amino-4-imidazolecarboxamide <=> 1-(5'-Phosphoribosyl)-5-formamido-4-imidazolecarboxamide. 10-Formyltetrahydrofolate + 1-(5'-Phosphoribosyl)-5-amino-4-imidazolecarboxamide <=> Tetrahydrofolate + 1-(5'-Phosphoribosyl)-5-formamido-4-imidazolecarboxamide (R04560, EC 2.1.2.3). Catalysed by phosphoribosylaminoimidazolecarboxamide formyltransferase / IMP cyclohydrolase: 110187706.
(11) 1-(5'-Phosphoribosyl)-5-formamido-4-imidazolecarboxamide <=> IMP. IMP + H2O <=> 1-(5'-Phosphoribosyl)-5-formamido-4-imidazolecarboxamide (R01127, EC 3.5.4.10). Catalysed by phosphoribosylaminoimidazolecarboxamide formyltransferase / IMP cyclohydrolase: 110187706.

## Methionine salvage pathway (module M00034, complete in this genome)
(1) L-Methionine <=> S-Adenosyl-L-methionine. Orthophosphate + Diphosphate + S-Adenosyl-L-methionine <=> ATP + L-Methionine + H2O (R00177, EC 2.5.1.6). Catalysed by S-adenosylmethionine synthetase: Sam-S (110177095).
(2) S-Adenosyl-L-methionine <=> S-Adenosylmethioninamine. S-Adenosyl-L-methionine + H+ <=> S-Adenosylmethioninamine + CO2 (R00178, EC 4.1.1.50). Catalysed by S-adenosylmethionine decarboxylase: SamDC (110183338).
(3) S-Adenosylmethioninamine <=> 5'-Methylthioadenosine. S-Adenosylmethioninamine + Putrescine <=> 5'-Methylthioadenosine + Spermidine (R01920, EC 2.5.1.16). Catalysed by spermidine synthase: SpdS (110187938).
(4) 5'-Methylthioadenosine <=> 5-Methylthio-D-ribose. Reaction R01401. No gene is listed for this step.
(5) 5-Methylthio-D-ribose <=> S-Methyl-5-thio-D-ribose 1-phosphate. Reaction R04143. No gene is listed for this step.
  Alternative to steps 4-5: 5'-Methylthioadenosine <=> S-Methyl-5-thio-D-ribose 1-phosphate. 5'-Methylthioadenosine + Orthophosphate <=> Adenine + S-Methyl-5-thio-D-ribose 1-phosphate (R01402, EC 2.4.2.28). Catalysed by 5'-methylthioadenosine phosphorylase: Mtap (110176785), 110189489, 110190923.
(6) S-Methyl-5-thio-D-ribose 1-phosphate <=> S-Methyl-5-thio-D-ribulose 1-phosphate (R04420, EC 5.3.1.23). Catalysed by methylthioribose-1-phosphate isomerase: 110191391.
(7) S-Methyl-5-thio-D-ribulose 1-phosphate <=> 2,3-Diketo-5-methylthiopentyl-1-phosphate. S-Methyl-5-thio-D-ribulose 1-phosphate <=> 2,3-Diketo-5-methylthiopentyl-1-phosphate + H2O (R07392, EC 4.2.1.109). Catalysed by methylthioribulose-1-phosphate dehydratase: 110175929.
(8) 2,3-Diketo-5-methylthiopentyl-1-phosphate <=> 2-Hydroxy-3-keto-5-methylthiopentenyl-1-phosphate. Reaction R07393. No gene is listed for this step.
(9) 2-Hydroxy-3-keto-5-methylthiopentenyl-1-phosphate <=> 1,2-Dihydroxy-5-(methylthio)pent-1-en-3-one. Reaction R07394. No gene is listed for this step.
  Alternative to steps 8-9: 2,3-Diketo-5-methylthiopentyl-1-phosphate <=> 1,2-Dihydroxy-5-(methylthio)pent-1-en-3-one. 2,3-Diketo-5-methylthiopentyl-1-phosphate + H2O <=> 1,2-Dihydroxy-5-(methylthio)pent-1-en-3-one + Orthophosphate (R07395, EC 3.1.3.77). Catalysed by enolase-phosphatase E1: Enoph (110177118).
(10) 1,2-Dihydroxy-5-(methylthio)pent-1-en-3-one <=> 4-Methylthio-2-oxobutanoic acid. 1,2-Dihydroxy-5-(methylthio)pent-1-en-3-one + Oxygen <=> 4-Methylthio-2-oxobutanoic acid + Formate (R07364, EC 1.13.11.54). Catalysed by 1,2-dihydroxy-3-keto-5-methylthiopentene dioxygenase: Adi1 (110185164).
(11) 4-Methylthio-2-oxobutanoic acid <=> L-Methionine. 4-Methylthio-2-oxobutanoic acid + L-Glutamate <=> L-Methionine + 2-Oxoglutarate (R07396, EC 2.6.1.5). Catalysed by tyrosine aminotransferase: Tat (110180626).

## Leucine degradation, leucine => acetoacetate + acetyl-CoA (module M00036, complete in this genome)
(1) L-Leucine <=> 4-Methyl-2-oxopentanoate. L-Leucine + 2-Oxoglutarate <=> 4-Methyl-2-oxopentanoate + L-Glutamate (R01090, EC 2.6.1.42). Catalysed by branched-chain amino acid aminotransferase: Bcat (110184209).
(2) 4-Methyl-2-oxopentanoate + Enzyme N6-(lipoyl)lysine => [Dihydrolipoyllysine-residue (2-methylpropanoyl)transferase] S-(3-methylbutanoyl)dihydrolipoyllysine. 4-Methyl-2-oxopentanoate + Thiamin diphosphate <=> 3-Methyl-1-hydroxybutyl-ThPP + CO2 (R07601, EC 1.2.4.4). Catalysed by 2-oxoisovalerate dehydrogenase E1 component subunit alpha: BckdhA (110185355); 2-oxoisovalerate dehydrogenase E1 component subunit beta: BckdhB (110188784). Then: 3-Methyl-1-hydroxybutyl-ThPP + Enzyme N6-(lipoyl)lysine <=> [Dihydrolipoyllysine-residue (2-methylpropanoyl)transferase] S-(3-methylbutanoyl)dihydrolipoyllysine + Thiamin diphosphate (R07602, EC 1.2.4.4). Catalysed by 2-oxoisovalerate dehydrogenase E1 component subunit alpha: BckdhA; 2-oxoisovalerate dehydrogenase E1 component subunit beta: BckdhB.
(3) [Dihydrolipoyllysine-residue (2-methylpropanoyl)transferase] S-(3-methylbutanoyl)dihydrolipoyllysine <=> 3-Methylbutanoyl-CoA + Enzyme N6-(dihydrolipoyl)lysine. 3-Methylbutanoyl-CoA + Enzyme N6-(dihydrolipoyl)lysine <=> CoA + [Dihydrolipoyllysine-residue (2-methylpropanoyl)transferase] S-(3-methylbutanoyl)dihydrolipoyllysine (R04097, EC 2.3.1.168). Catalysed by 2-oxoisovalerate dehydrogenase E2 component (dihydrolipoyl transacylase): Dbct (110185508).
(4) Enzyme N6-(dihydrolipoyl)lysine <=> Enzyme N6-(lipoyl)lysine. Reaction R07618 (110178959), as in step 6 of module M00009.
(5) From the product of step 3: 3-Methylbutanoyl-CoA <=> 3-Methylcrotonyl-CoA. 3-Methylbutanoyl-CoA + FAD <=> 3-Methylcrotonyl-CoA + FADH2 (R04095, EC 1.3.8.4, 1.3.8.7). Catalysed by acyl-CoA dehydrogenase: Mcad; isovaleryl-CoA dehydrogenase: 110190026.
(6) 3-Methylcrotonyl-CoA <=> 3-Methylglutaconyl-CoA. ATP + 3-Methylcrotonyl-CoA + HCO3- <=> ADP + Orthophosphate + 3-Methylglutaconyl-CoA (R04138, EC 6.4.1.4). Catalysed by 3-methylcrotonyl-CoA carboxylase alpha subunit: Mccc1 (110186385); 3-methylcrotonyl-CoA carboxylase beta subunit: Mccc2 (110189439).
(7) 3-Methylglutaconyl-CoA <=> (S)-3-Hydroxy-3-methylglutaryl-CoA. (S)-3-Hydroxy-3-methylglutaryl-CoA <=> 3-Methylglutaconyl-CoA + H2O (R02085, EC 4.2.1.18). Catalysed by methylglutaconyl-CoA hydratase: 110177591.
(8) (S)-3-Hydroxy-3-methylglutaryl-CoA <=> Acetoacetate. (S)-3-Hydroxy-3-methylglutaryl-CoA <=> Acetyl-CoA + Acetoacetate (R01360, EC 4.1.3.4). Catalysed by hydroxymethylglutaryl-CoA lyase: Hmgcl (110185700).

## Gluconeogenesis, oxaloacetate => fructose-6P (module M00003, complete in this genome)
(1) Oxaloacetate <=> Phosphoenolpyruvate. GTP + Oxaloacetate <=> GDP + Phosphoenolpyruvate + CO2 (R00431, EC 4.1.1.32). Catalysed by phosphoenolpyruvate carboxykinase (GTP): Pepck1 (110189417), Pepck2 (110189506). Alternatively: ITP + Oxaloacetate <=> IDP + Phosphoenolpyruvate + CO2 (R00726, EC 4.1.1.32). Catalysed by phosphoenolpyruvate carboxykinase (GTP): Pepck1, Pepck2.
(2) Phosphoenolpyruvate <=> 2-Phospho-D-glycerate. Reaction R00658 (Eno), as in step 9 of module M00001.
(3) 2-Phospho-D-glycerate <=> 3-Phospho-D-glycerate. Reaction R01518 (Pglym87, Pglym78, 110187785), as in step 8 of module M00001.
(4) 3-Phospho-D-glycerate <=> 3-Phospho-D-glyceroyl phosphate. Reaction R01512 (Pgk, 110182344), as in step 7 of module M00001.
(5) 3-Phospho-D-glyceroyl phosphate <=> D-Glyceraldehyde 3-phosphate. Reaction R01061 (110178231, Gapdh2, 110185826), as in step 6 of module M00001.
(6) D-Glyceraldehyde 3-phosphate <=> Glycerone phosphate. Reaction R01015 (Tpi), as in step 5 of module M00001.
(7) Glycerone phosphate + D-Glyceraldehyde 3-phosphate <=> D-Fructose 1,6-bisphosphate. Reaction R01068 (Ald2, Ald1), as in step 4 of module M00001.
(8) D-Fructose 1,6-bisphosphate <=> D-Fructose 6-phosphate. D-Fructose 1,6-bisphosphate + H2O <=> D-Fructose 6-phosphate + Orthophosphate (R00762, EC 3.1.3.11). Catalysed by fructose-1,6-bisphosphatase I: fbp (110178703), 110181383.

## Glucuronate pathway (uronate pathway) (module M00014, complete in this genome)
(1) UDP-glucose <=> UDP-glucuronate. UDP-glucose + H2O + 2 NAD+ <=> UDP-glucuronate + 2 NADH + 2 H+ (R00286, EC 1.1.1.22). Catalysed by UDPglucose 6-dehydrogenase: sgl (110178764).
(2) UDP-glucuronate <=> beta-D-Glucuronoside. UDP-glucuronate + ROH <=> UDP + beta-D-Glucuronoside (R01383, EC 2.4.1.17). Catalysed by glucuronosyltransferase: Ugt36D1 (110176868), Ugt36E1 (110176940), Ugt36F1 (110176967), Ugt301D1 (110178122), 110179318, Ugt49C1 (110180382), 110181113, 110181119, 110181120, 110181121, 110181122, 110181123, 110181135, 110181136, 110181138, Ugt307A1 (110181204), Ugt36A1 (110182604), 110184859, Ugt37E1 (110184879), Ugt37D1 (110184890), Ugt316A1 (110185287), 110185578, 110185580, Ugt37B1 (110185768), 110187702, 110187703, 110187778, Ugt35A1 (110187807), 110187808, 110187809, Ugt303A1 (110187810), Ugt302K1 (110187856), 110187858, Ugt49B2 (110188473), Ugt35D1 (110191369), Ugt317A1 (110191572).
(3) beta-D-Glucuronoside <=> D-Glucuronate. H2O + beta-D-Glucuronoside <=> D-Glucuronate + Alcohol (R01478, EC 3.2.1.31). Catalysed by beta-glucuronidase: 110184074, betaGlu (110188596).
(4) D-Glucuronate <=> L-Gulonate. L-Gulonate + NADP+ <=> D-Glucuronate + NADPH + H+ (R01481, EC 1.1.1.2). Catalysed by alcohol dehydrogenase (NADP+): 110188410.
(5) L-Gulonate <=> 3-Dehydro-L-gulonate. L-Gulonate + NAD+ <=> 3-Dehydro-L-gulonate + NADH + H+ (R02640, EC 1.1.1.45). Catalysed by L-gulonate 3-dehydrogenase: Had2 (110180150), Had1 (110191959).
(6) 3-Dehydro-L-gulonate <=> L-Xylulose. 3-Dehydro-L-gulonate <=> L-Xylulose + CO2 (R01905, EC 4.1.1.34). Catalysed by dehydro-L-gulonate decarboxylase: 110178660.
(7) L-Xylulose <=> Xylitol. Xylitol + NADP+ <=> L-Xylulose + NADPH + H+ (R01904, EC 1.1.1.10). Catalysed by L-xylulose reductase: 110179463.
(8) Xylitol <=> D-Xylulose. Xylitol + NAD+ <=> D-Xylulose + NADH + H+ (R01896, EC 1.1.1.14). Catalysed by L-iditol 2-dehydrogenase: Sodh1 (110177132), Sodh2 (110187689).
(9) D-Xylulose <=> D-Xylulose 5-phosphate. ATP + D-Xylulose <=> ADP + D-Xylulose 5-phosphate (R01639, EC 2.7.1.17). Catalysed by xylulokinase: 110191412.

## Adenine ribonucleotide degradation, AMP => Urate (module M00958, complete in this genome)
(1) AMP <=> IMP. AMP + H2O <=> IMP + Ammonia (R00181, EC 3.5.4.6). Catalysed by AMP deaminase: AMPdeam (110179467).
(2) IMP <=> Inosine. IMP + H2O <=> Inosine + Orthophosphate (R01126, EC 3.1.3.5). Catalysed by 5'-nucleotidase: Nt5b (110175978), 110189220; 5'-nucleotidase: NT5E-2 (110180019), veil (110180025), 110180034.
(3) From the substrate of step 1: AMP <=> Adenosine. AMP + H2O <=> Adenosine + Orthophosphate (R00183, EC 3.1.3.5). Catalysed by 5'-nucleotidase: Nt5b, 110189220; 5'-nucleotidase: NT5E-2, veil, 110180034.
(4) Adenosine <=> Inosine. Adenosine + H2O <=> Inosine + Ammonia (R01560, EC 3.5.4.4). Catalysed by adenosine deaminase CECR1: Adgf-A2 (110185180), Adgf-A (110185181), Adgf-C (110191285), Adgf-D (110191326).
(5) Inosine <=> Hypoxanthine. Inosine + Orthophosphate <=> Hypoxanthine + alpha-D-Ribose 1-phosphate (R01863, EC 2.4.2.1). Catalysed by purine-nucleoside phosphorylase: 110176936, 110188824.
(6) Hypoxanthine <=> Xanthine. Hypoxanthine + NAD+ + H2O <=> Xanthine + NADH + H+ (R01768, EC 1.17.1.4). Catalysed by xanthine dehydrogenase/oxidase: ry (110187649), AOX1 (110191806), 110191860, AOX3 (110191876), 110191877. Alternatively: Hypoxanthine + Oxygen + H2O <=> Xanthine + Hydrogen peroxide (R01769, EC 1.17.3.2). Catalysed by xanthine dehydrogenase/oxidase: ry, AOX1, 110191860, AOX3, 110191877.
(7) Xanthine <=> Urate. Xanthine + NAD+ + H2O <=> Urate + NADH + H+ (R02103, EC 1.17.1.4). Catalysed by xanthine dehydrogenase/oxidase: ry, AOX1, 110191860, AOX3, 110191877. Alternatively: Xanthine + H2O + Oxygen <=> Urate + Hydrogen peroxide (R02107, EC 1.17.3.2). Catalysed by xanthine dehydrogenase/oxidase: ry, AOX1, 110191860, AOX3, 110191877.

## Deoxyribonucleotide biosynthesis, ADP/GDP/CDP/UDP => dATP/dGTP/dCTP/dUTP (module M00053, complete in this genome)
(1) ADP <=> dADP. dADP + Thioredoxin disulfide + H2O <=> Thioredoxin + ADP (R02017, EC 1.17.4.1). Catalysed by ribonucleoside-diphosphate reductase subunit M1: RnrL (110183356); ribonucleoside-diphosphate reductase subunit M2: RnrS (110178526).
(2) dADP <=> dATP. ATP + dADP <=> ADP + dATP (R01137, EC 2.7.4.6). Catalysed by nucleoside-diphosphate kinase: nmdyn-D6 (110176069), awd (110186261), 110186370, nmdyn-D7 (110187932).
(3) New starting compound: GDP <=> dGDP. dGDP + Thioredoxin disulfide + H2O <=> GDP + Thioredoxin (R02019, EC 1.17.4.1). Catalysed by ribonucleoside-diphosphate reductase subunit M1: RnrL; ribonucleoside-diphosphate reductase subunit M2: RnrS.
(4) dGDP <=> dGTP. ATP + dGDP <=> ADP + dGTP (R01857, EC 2.7.4.6). Catalysed by nucleoside-diphosphate kinase: nmdyn-D6, awd, 110186370, nmdyn-D7.
(5) New starting compound: CDP <=> dCDP. dCDP + Thioredoxin disulfide + H2O <=> Thioredoxin + CDP (R02024, EC 1.17.4.1). Catalysed by ribonucleoside-diphosphate reductase subunit M1: RnrL; ribonucleoside-diphosphate reductase subunit M2: RnrS.
(6) dCDP <=> dCTP. ATP + dCDP <=> ADP + dCTP (R02326, EC 2.7.4.6). Catalysed by nucleoside-diphosphate kinase: nmdyn-D6, awd, 110186370, nmdyn-D7.
(7) New starting compound: UDP <=> dUDP. dUDP + Thioredoxin disulfide + H2O <=> Thioredoxin + UDP (R02018, EC 1.17.4.1). Catalysed by ribonucleoside-diphosphate reductase subunit M1: RnrL; ribonucleoside-diphosphate reductase subunit M2: RnrS.
(8) dUDP <=> dUTP. ATP + dUDP <=> ADP + dUTP (R02331, EC 2.7.4.6). Catalysed by nucleoside-diphosphate kinase: nmdyn-D6, awd, 110186370, nmdyn-D7.

## beta-Oxidation, peroxisome, VLCFA (module M00861, complete in this genome)
(1) (6Z,9Z,12Z,15Z,18Z,21Z)-Tetracosahexaenoyl-CoA => (2E,6Z,9Z,12Z,15Z,18Z,21Z)-Tetracosaheptaenoyl-CoA. (6Z,9Z,12Z,15Z,18Z,21Z)-Tetracosahexaenoyl-CoA + Oxygen <=> (2E,6Z,9Z,12Z,15Z,18Z,21Z)-Tetracosaheptaenoyl-CoA + Hydrogen peroxide (R07934, EC 1.3.3.6). Catalysed by acyl-CoA oxidase: Acox57D-p, 110176791, 110176793, 110181391, 110182542, Acox3, 110189455, Acox57D-d, ACOX1.
(2) (2E,6Z,9Z,12Z,15Z,18Z,21Z)-Tetracosaheptaenoyl-CoA => (3R,6Z,9Z,12Z,15Z,18Z,21Z)-3-Hydroxytetracosahexaenoyl-CoA. (3R,6Z,9Z,12Z,15Z,18Z,21Z)-3-Hydroxytetracosahexaenoyl-CoA <=> (2E,6Z,9Z,12Z,15Z,18Z,21Z)-Tetracosaheptaenoyl-CoA + H2O (R07935, EC 4.2.1.119). Catalysed by (3R)-3-hydroxyacyl-CoA dehydrogenase / 3a,7a,12a-trihydroxy-5b-cholest-24-enoyl-CoA hydratase / enoyl-CoA hydratase 2: Mfe2 (110184585).
(3) (3R,6Z,9Z,12Z,15Z,18Z,21Z)-3-Hydroxytetracosahexaenoyl-CoA => (6Z,9Z,12Z,15Z,18Z,21Z)-3-Oxotetracosahexaenoyl-CoA. (3R,6Z,9Z,12Z,15Z,18Z,21Z)-3-Hydroxytetracosahexaenoyl-CoA + NAD+ <=> (6Z,9Z,12Z,15Z,18Z,21Z)-3-Oxotetracosahexaenoyl-CoA + NADH + H+ (R07936, EC 1.1.1.-). Catalysed by (3R)-3-hydroxyacyl-CoA dehydrogenase / 3a,7a,12a-trihydroxy-5b-cholest-24-enoyl-CoA hydratase / enoyl-CoA hydratase 2: Mfe2.
(4) (6Z,9Z,12Z,15Z,18Z,21Z)-3-Oxotetracosahexaenoyl-CoA => (4Z,7Z,10Z,13Z,16Z,19Z)-Docosahexaenoyl-CoA. (4Z,7Z,10Z,13Z,16Z,19Z)-Docosahexaenoyl-CoA + Acetyl-CoA <=> CoA + (6Z,9Z,12Z,15Z,18Z,21Z)-3-Oxotetracosahexaenoyl-CoA (R07937, EC 2.3.1.176). Catalysed by sterol carrier protein 2: ScpX (110176873), 110176941.
(5) New starting compound: (6Z,9Z,12Z,15Z,18Z)-Tetracosapentaenoyl-CoA => (2E,6Z,9Z,12Z,15Z,18Z)-Tetracosahexaenoyl-CoA. (6Z,9Z,12Z,15Z,18Z)-Tetracosapentaenoyl-CoA + Oxygen <=> (2E,6Z,9Z,12Z,15Z,18Z)-Tetracosahexaenoyl-CoA + Hydrogen peroxide (R07950, EC 1.3.3.6). Catalysed by acyl-CoA oxidase: Acox57D-p, 110176791, 110176793, 110181391, 110182542, Acox3, 110189455, Acox57D-d, ACOX1.
(6) (2E,6Z,9Z,12Z,15Z,18Z)-Tetracosahexaenoyl-CoA => (3R,6Z,9Z,12Z,15Z,18Z)-3-Hydroxytetracosapentaenoyl-CoA. (3R,6Z,9Z,12Z,15Z,18Z)-3-Hydroxytetracosapentaenoyl-CoA <=> (2E,6Z,9Z,12Z,15Z,18Z)-Tetracosahexaenoyl-CoA + H2O (R07951, EC 4.2.1.119). Catalysed by (3R)-3-hydroxyacyl-CoA dehydrogenase / 3a,7a,12a-trihydroxy-5b-cholest-24-enoyl-CoA hydratase / enoyl-CoA hydratase 2: Mfe2.
(7) (3R,6Z,9Z,12Z,15Z,18Z)-3-Hydroxytetracosapentaenoyl-CoA => (6Z,9Z,12Z,15Z,18Z)-3-Oxotetracosapentaenoyl-CoA. (3R,6Z,9Z,12Z,15Z,18Z)-3-Hydroxytetracosapentaenoyl-CoA + NAD+ <=> (6Z,9Z,12Z,15Z,18Z)-3-Oxotetracosapentaenoyl-CoA + NADH + H+ (R07952, EC 1.1.1.-). Catalysed by (3R)-3-hydroxyacyl-CoA dehydrogenase / 3a,7a,12a-trihydroxy-5b-cholest-24-enoyl-CoA hydratase / enoyl-CoA hydratase 2: Mfe2.
(8) (6Z,9Z,12Z,15Z,18Z)-3-Oxotetracosapentaenoyl-CoA => (4Z,7Z,10Z,13Z,16Z)-Docosapentaenoyl-CoA. (4Z,7Z,10Z,13Z,16Z)-Docosapentaenoyl-CoA + Acetyl-CoA <=> CoA + (6Z,9Z,12Z,15Z,18Z)-3-Oxotetracosapentaenoyl-CoA (R07953, EC 2.3.1.176). Catalysed by sterol carrier protein 2: ScpX, 110176941.

## Heme biosynthesis, animals and fungi, glycine => heme (module M00868, complete in this genome)
(1) Glycine <=> 5-Aminolevulinate. Succinyl-CoA + Glycine <=> 5-Aminolevulinate + CoA + CO2 (R00830, EC 2.3.1.37). Catalysed by 5-aminolevulinate synthase: Alas (110191483).
(2) 5-Aminolevulinate <=> Porphobilinogen. 2 5-Aminolevulinate <=> Porphobilinogen + 2 H2O (R00036, EC 4.2.1.24). Catalysed by porphobilinogen synthase: Pbgs (110181283).
(3) Porphobilinogen <=> Hydroxymethylbilane. 4 Porphobilinogen + H2O <=> Hydroxymethylbilane + 4 Ammonia (R00084, EC 2.5.1.61). Catalysed by hydroxymethylbilane synthase: Hmbs (110177541).
(4) Hydroxymethylbilane <=> Uroporphyrinogen III. Hydroxymethylbilane <=> Uroporphyrinogen III + H2O (R03165, EC 4.2.1.75). Catalysed by uroporphyrinogen-III synthase: Uros1 (110182061), Uros2 (110191848).
(5) Uroporphyrinogen III <=> Coproporphyrinogen III. Uroporphyrinogen III <=> Coproporphyrinogen III + 4 CO2 (R03197, EC 4.1.1.37). Catalysed by uroporphyrinogen decarboxylase: Urod (110176506).
(6) Coproporphyrinogen III <=> Protoporphyrinogen IX. Coproporphyrinogen III + Oxygen <=> Protoporphyrinogen IX + 2 CO2 + 2 H2O (R03220, EC 1.3.3.3). Catalysed by coproporphyrinogen III oxidase: Coprox (110185699).
(7) Protoporphyrinogen IX <=> Protoporphyrin. Protoporphyrinogen IX + 3 Oxygen <=> Protoporphyrin + 3 Hydrogen peroxide (R03222, EC 1.3.3.4). Catalysed by protoporphyrinogen/coproporphyrinogen III oxidase: Ppox (110190255).
(8) Protoporphyrin <=> Heme. Protoporphyrin + Fe2+ <=> Heme + 2 H+ (R00310, EC 4.98.1.1). Catalysed by protoporphyrin/coproporphyrin ferrochelatase: FeCH (110176452).

## Ubiquinone biosynthesis, eukaryotes, 4-hydroxybenzoate + polyprenyl-PP => ubiquinone (module M00128, complete in this genome)
(1) 4-Hydroxybenzoate + all-trans-Polyprenyl diphosphate <=> 4-Hydroxy-3-polyprenylbenzoate. all-trans-Polyprenyl diphosphate + 4-Hydroxybenzoate <=> 4-Hydroxy-3-polyprenylbenzoate + Diphosphate (R05000, EC 2.5.1.39). Catalysed by 4-hydroxybenzoate polyprenyltransferase: Coq2 (110186718).
(2) 4-Hydroxy-3-polyprenylbenzoate <=> 3,4-Dihydroxy-5-polyprenylbenzoate. 4-Hydroxy-3-polyprenylbenzoate + 2 Reduced [2Fe-2S] ferredoxin + Oxygen + 2 H+ <=> 3,4-Dihydroxy-5-polyprenylbenzoate + 2 Oxidized [2Fe-2S] ferredoxin + H2O (R08770, EC 1.14.15.45). Catalysed by 4-hydroxy-3-polyprenylbenzoate 5-hydroxylase / 2-methoxy-6-polyprenylphenol 4-hydroxylase: Coq6 (110187410).
(3) 3,4-Dihydroxy-5-polyprenylbenzoate <=> 3-Methoxy-4-hydroxy-5-polyprenylbenzoate. 3,4-Dihydroxy-5-polyprenylbenzoate + S-Adenosyl-L-methionine <=> 3-Methoxy-4-hydroxy-5-polyprenylbenzoate + S-Adenosyl-L-homocysteine (R08771, EC 2.1.1.114). Catalysed by polyprenyldihydroxybenzoate methyltransferase / 3-demethylubiquinol 3-O-methyltransferase: Coq3 (110187422).
(4) 3-Methoxy-4-hydroxy-5-polyprenylbenzoate <=> 2-Polyprenyl-6-methoxyphenol. 3-Methoxy-4-hydroxy-5-polyprenylbenzoate <=> 2-Polyprenyl-6-methoxyphenol + CO2 (R08772, EC 4.1.1.130). Catalysed by 4-hydroxy-3-methoxy-5-polyprenylbenzoate decarboxylase: Coq4 (110189846).
(5) 2-Polyprenyl-6-methoxyphenol <=> 2-Methoxy-6-all-trans-polyprenyl-1,4-benzoquinol. 2-Polyprenyl-6-methoxyphenol + 2 Reduced [2Fe-2S] ferredoxin + Oxygen + 2 H+ <=> 2-Methoxy-6-all-trans-polyprenyl-1,4-benzoquinol + 2 Oxidized [2Fe-2S] ferredoxin + H2O (R13426, EC 1.14.15.46). Catalysed by 4-hydroxy-3-polyprenylbenzoate 5-hydroxylase / 2-methoxy-6-polyprenylphenol 4-hydroxylase: Coq6.
(6) 2-Methoxy-6-all-trans-polyprenyl-1,4-benzoquinol <=> 5-Methoxy-2-methyl-3-(all-trans-polyprenyl)benzene-1,4-diol. S-Adenosyl-L-methionine + 2-Methoxy-6-all-trans-polyprenyl-1,4-benzoquinol <=> S-Adenosyl-L-homocysteine + 5-Methoxy-2-methyl-3-(all-trans-polyprenyl)benzene-1,4-diol (R09737, EC 2.1.1.201). Catalysed by 2-methoxy-6-polyprenyl-1,4-benzoquinol methylase: Coq5 (110180357).
(7) 5-Methoxy-2-methyl-3-(all-trans-polyprenyl)benzene-1,4-diol => 2-Polyprenyl-3-methyl-6-methoxy-1,4-benzoquinone. Reaction R13456. No gene is listed for this step.
(8) 2-Polyprenyl-3-methyl-6-methoxy-1,4-benzoquinone <=> 2-Polyprenyl-3-methyl-5-hydroxy-6-methoxy-1,4-benzoquinone. 2-Polyprenyl-3-methyl-6-methoxy-1,4-benzoquinone + NADH + Oxygen <=> 2-Polyprenyl-3-methyl-5-hydroxy-6-methoxy-1,4-benzoquinone + NAD+ + H2O (R13408, EC 1.14.13.253). Catalysed by 3-demethoxyubiquinone 3-hydroxylase (NADH): Coq7 (110179526).
(9) 2-Polyprenyl-3-methyl-5-hydroxy-6-methoxy-1,4-benzoquinone <=> Ubiquinone. 2-Polyprenyl-3-methyl-5-hydroxy-6-methoxy-1,4-benzoquinone + S-Adenosyl-L-methionine <=> Ubiquinone + S-Adenosyl-L-homocysteine (R08781, EC 2.1.1.64). Catalysed by polyprenyldihydroxybenzoate methyltransferase / 3-demethylubiquinol 3-O-methyltransferase: Coq3.

## Malonate semialdehyde pathway, propanoyl-CoA => acetyl-CoA (module M00013, complete in this genome)
(1) Propanoyl-CoA <=> Propenoyl-CoA. Electron-transferring flavoprotein + Propanoyl-CoA <=> Reduced electron-transferring flavoprotein + Propenoyl-CoA (R04432, EC 1.3.8.1). Catalysed by butyryl-CoA dehydrogenase: 110176614, Arc42. Alternatively: Propanoyl-CoA + Oxygen <=> Propenoyl-CoA + Hydrogen peroxide (R12356, EC 1.3.3.6). Catalysed by acyl-CoA oxidase: Acox57D-p, 110176791, 110176793, 110181391, 110182542, Acox3, 110189455, Acox57D-d, ACOX1.
(2) Propenoyl-CoA <=> 3-Hydroxypropionyl-CoA. 3-Hydroxypropionyl-CoA <=> Propenoyl-CoA + H2O (R03045, EC 4.2.1.17). Catalysed by enoyl-CoA hydratase: Echs1; enoyl-CoA hydratase / long-chain 3-hydroxyacyl-CoA dehydrogenase: Mtpalpha.
(3) 3-Hydroxypropionyl-CoA <=> 3-Hydroxypropanoate. 3-Hydroxypropanoate + CoA <=> 3-Hydroxypropionyl-CoA + H2O (R03158, EC 3.1.2.4). Catalysed by 3-hydroxyisobutyryl-CoA hydrolase: Hibch (110191873).
(4) 3-Hydroxypropanoate <=> 3-Oxopropanoate. 3-Hydroxypropanoate + NAD+ <=> 3-Oxopropanoate + NADH + H+ (R01608, EC 1.1.1.59). Catalysed by 3-hydroxyisobutyrate/3-hydroxypropionate dehydrogenase: 110178468, 110178492.
(5) 3-Oxopropanoate <=> Acetyl-CoA. 3-Oxopropanoate + CoA + NAD+ <=> Acetyl-CoA + CO2 + NADH + H+ (R00705, EC 1.2.1.18, 1.2.1.27). Catalysed by malonate-semialdehyde dehydrogenase (acetylating) / methylmalonate-semialdehyde dehydrogenase: 110185512. Alternatively: 3-Oxopropanoate + CoA + NADP+ <=> Acetyl-CoA + CO2 + NADPH + H+ (R00706, EC 1.2.1.18). Catalysed by malonate-semialdehyde dehydrogenase (acetylating) / methylmalonate-semialdehyde dehydrogenase: 110185512.

## C5 isoprenoid biosynthesis, mevalonate pathway (module M00095, complete in this genome)
(1) Acetyl-CoA <=> Acetoacetyl-CoA. Reaction R00238 (Acat1, Acat2, yip2, Mtpbeta), as in step 28 of module M00087.
(2) Acetoacetyl-CoA + Acetyl-CoA <=> (S)-3-Hydroxy-3-methylglutaryl-CoA. (S)-3-Hydroxy-3-methylglutaryl-CoA + CoA <=> Acetyl-CoA + H2O + Acetoacetyl-CoA (R01978, EC 2.3.3.10). Catalysed by hydroxymethylglutaryl-CoA synthase: Hmgs (110181515).
(3) (S)-3-Hydroxy-3-methylglutaryl-CoA <=> (R)-Mevalonate. (R)-Mevalonate + CoA + 2 NADP+ <=> (S)-3-Hydroxy-3-methylglutaryl-CoA + 2 NADPH + 2 H+ (R02082, EC 1.1.1.34). Catalysed by hydroxymethylglutaryl-CoA reductase (NADPH): Hmgcr (110185563).
(4) (R)-Mevalonate <=> (R)-5-Phosphomevalonate. ATP + (R)-Mevalonate <=> ADP + (R)-5-Phosphomevalonate (R02245, EC 2.7.1.36). Catalysed by mevalonate kinase: Mvk (110182492).
(5) (R)-5-Phosphomevalonate <=> (R)-5-Diphosphomevalonate. ATP + (R)-5-Phosphomevalonate <=> ADP + (R)-5-Diphosphomevalonate (R03245, EC 2.7.4.2). Catalysed by phosphomevalonate kinase: Pmvk (110181327).
(6) (R)-5-Diphosphomevalonate <=> Isopentenyl diphosphate. ATP + (R)-5-Diphosphomevalonate <=> ADP + Orthophosphate + Isopentenyl diphosphate + CO2 (R01121, EC 4.1.1.33). Catalysed by diphosphomevalonate decarboxylase: Mvd (110184487).
(7) Isopentenyl diphosphate <=> Dimethylallyl diphosphate (R01123, EC 5.3.3.2). Catalysed by isopentenyl-diphosphate Delta-isomerase: Idi (110188386).

## Pyrimidine degradation, uracil => beta-alanine, thymine => 3-aminoisobutanoate (module M00046, complete in this genome)
(1) Uracil <=> 5,6-Dihydrouracil. 5,6-Dihydrouracil + NADP+ <=> Uracil + NADPH + H+ (R00978, EC 1.3.1.2). Catalysed by dihydropyrimidine dehydrogenase (NADP+): su(r) (110184122).
(2) 5,6-Dihydrouracil <=> 3-Ureidopropionate. 5,6-Dihydrouracil + H2O <=> 3-Ureidopropionate (R02269, EC 3.5.2.2). Catalysed by dihydropyrimidinase: CRMP (110177242).
(3) 3-Ureidopropionate <=> beta-Alanine. 3-Ureidopropionate + H2O <=> beta-Alanine + CO2 + Ammonia (R00905, EC 3.5.1.6). Catalysed by beta-ureidopropionase: pyd3 (110188414).
(4) New starting compound: Thymine <=> (R)-5,6-Dihydrothymine. (R)-5,6-Dihydrothymine + NADP+ <=> Thymine + NADPH + H+ (R01415, EC 1.3.1.2). Catalysed by dihydropyrimidine dehydrogenase (NADP+): su(r).
(5) (R)-5,6-Dihydrothymine <=> (R)-3-Ureidoisobutyrate. (R)-5,6-Dihydrothymine + H2O <=> (R)-3-Ureidoisobutyrate (R03055, EC 3.5.2.2). Catalysed by dihydropyrimidinase: CRMP.
(6) (R)-3-Ureidoisobutyrate <=> (R)-3-Amino-2-methylpropanoate. (R)-3-Ureidoisobutyrate + H2O <=> (R)-3-Amino-2-methylpropanoate + CO2 + Ammonia (R04666, EC 3.5.1.6). Catalysed by beta-ureidopropionase: pyd3.

## Tetrahydrobiopterin biosynthesis, GTP => BH4 (module M00842, complete in this genome)
(1) GTP <=> Formamidopyrimidine nucleoside triphosphate. GTP + H2O <=> Formamidopyrimidine nucleoside triphosphate (R00428, EC 3.5.4.16). Catalysed by GTP cyclohydrolase IA: Pu (110179230).
(2) Formamidopyrimidine nucleoside triphosphate <=> 2,5-Diaminopyrimidine nucleoside triphosphate. Formamidopyrimidine nucleoside triphosphate + H2O <=> 2,5-Diaminopyrimidine nucleoside triphosphate + Formate (R05046, EC 3.5.4.16). Catalysed by GTP cyclohydrolase IA: Pu.
(3) 2,5-Diaminopyrimidine nucleoside triphosphate <=> 2,5-Diamino-6-(5'-triphosphoryl-3',4'-trihydroxy-2'-oxopentyl)-amino-4-oxopyrimidine (R05048, EC 3.5.4.16). Catalysed by GTP cyclohydrolase IA: Pu.
(4) 2,5-Diamino-6-(5'-triphosphoryl-3',4'-trihydroxy-2'-oxopentyl)-amino-4-oxopyrimidine <=> 7,8-Dihydroneopterin 3'-triphosphate. 7,8-Dihydroneopterin 3'-triphosphate + H2O <=> 2,5-Diamino-6-(5'-triphosphoryl-3',4'-trihydroxy-2'-oxopentyl)-amino-4-oxopyrimidine (R04639, EC 3.5.4.16). Catalysed by GTP cyclohydrolase IA: Pu.
(5) 7,8-Dihydroneopterin 3'-triphosphate <=> 6-Pyruvoyltetrahydropterin. 7,8-Dihydroneopterin 3'-triphosphate <=> 6-Pyruvoyltetrahydropterin + Triphosphate (R04286, EC 4.2.3.12). Catalysed by 6-pyruvoyltetrahydropterin/6-carboxytetrahydropterin synthase: pr (110186112).
(6) 6-Pyruvoyltetrahydropterin <=> Tetrahydrobiopterin. Tetrahydrobiopterin + 2 NADP+ <=> 6-Pyruvoyltetrahydropterin + 2 NADPH + 2 H+ (R08208, EC 1.1.1.153). Catalysed by sepiapterin reductase: Sptr (110175917), 110175996.

## Pyrimidine deoxyribonucleotide biosynthesis, UDP => dTTP (module M00938, complete in this genome)
(1) UDP <=> dUDP. Reaction R02018 (RnrL, RnrS), as in step 7 of module M00053.
(2) dUDP <=> dUTP. Reaction R02331 (nmdyn-D6, awd, 110186370, nmdyn-D7), as in step 8 of module M00053.
(3) dUTP <=> dUMP. dUTP + H2O <=> dUMP + Diphosphate (R02100, EC 3.6.1.23). Catalysed by dUTP diphosphatase: dUTPase (110183172).
(4) dUMP <=> dTMP. dUMP + 5,10-Methylenetetrahydrofolate <=> Dihydrofolate + dTMP (R02101, EC 2.1.1.45). Catalysed by thymidylate synthase: Ts (110185811).
(5) dTMP <=> dTDP. ATP + dTMP <=> ADP + dTDP (R02094, EC 2.7.4.9). Catalysed by dTMP kinase: 110180054.
(6) dTDP <=> dTTP. ATP + dTDP <=> ADP + dTTP (R02093, EC 2.7.4.6). Catalysed by nucleoside-diphosphate kinase: nmdyn-D6, awd, 110186370, nmdyn-D7.

## Guanine ribonucleotide biosynthesis, IMP => GDP,GTP (module M00050, complete in this genome)
(1) IMP <=> Xanthosine 5'-phosphate. IMP + NAD+ + H2O <=> Xanthosine 5'-phosphate + NADH + H+ (R01130, EC 1.1.1.205). Catalysed by IMP dehydrogenase: ras (110180297).
(2) Xanthosine 5'-phosphate <=> GMP. ATP + Xanthosine 5'-phosphate + Ammonia <=> AMP + Diphosphate + GMP (R01230, EC 6.3.5.2). Catalysed by GMP synthase (glutamine-hydrolysing): bur (110187429). Alternatively: ATP + Xanthosine 5'-phosphate + L-Glutamine + H2O <=> AMP + Diphosphate + GMP + L-Glutamate (R01231, EC 6.3.5.2). Catalysed by GMP synthase (glutamine-hydrolysing): bur.
(3) GMP <=> GDP. ATP + GMP <=> ADP + GDP (R00332, EC 2.7.4.8). Catalysed by guanylate kinase: 110178594.
(4) GDP <=> GTP. ATP + GDP <=> ADP + GTP (R00330, EC 2.7.4.6). Catalysed by nucleoside-diphosphate kinase: nmdyn-D6, awd, 110186370, nmdyn-D7.

## Pyrimidine ribonucleotide biosynthesis, UMP => UDP/UTP,CDP/CTP (module M00052, complete in this genome)
(1) UMP <=> UDP. ATP + UMP <=> ADP + UDP (R00158, EC 2.7.4.14). Catalysed by UMP-CMP kinase: Cmpk (110186208).
(2) UDP <=> UTP. ATP + UDP <=> ADP + UTP (R00156, EC 2.7.4.6). Catalysed by nucleoside-diphosphate kinase: nmdyn-D6, awd, 110186370, nmdyn-D7.
(3) UTP <=> CTP. ATP + UTP + Ammonia <=> ADP + Orthophosphate + CTP (R00571, EC 6.3.4.2). Catalysed by CTP synthase: Ctps (110176167). Alternatively: ATP + UTP + L-Glutamine + H2O <=> ADP + Orthophosphate + CTP + L-Glutamate (R00573, EC 6.3.4.2). Catalysed by CTP synthase: Ctps.
